1437008.3 (emmamglass/Bacterial_Pathogens_GENRE_Database): D-Glutamine and D-glutamate metabolism
Organism: Streptococcus pyogenes STAB1102
3 reactions and 4 genes.
The model file names no subsystems; reactions are grouped by the subsystem or pathway that their identifiers have in BiGG, VMH, KEGG or MetaCyc, so a group may be only a fragment of its pathway.
Identifiers like spj:MGAS2096_Spy0320 are KEGG genes, often of other species, which seem to stand in for this genome's matching genes.

reaction | equation | compartment | EC | gene rule | PMID
Glutamate Racemase | L-Glutamate <=> D-Glutamate | cytosol | 5.1.1.3 | spj:MGAS2096_Spy0320 | -
UDP-N-acetylmuramoyl-L-alanine:D-glutamate ligase(ADP-forming) | UDP-N-acetylmuramoyl-L-alanine + ATP + D-Glutamate => UDP-N-acetylmuramoyl-L-alanyl-D-glutamate + ADP + Phosphate + H+ | cytosol | 6.3.2.9 | spm:spyM18_1542 | -
UDP-N-acetylmuramate:L-alanine ligase (ADP-forming) | UDP-MurNAc + ATP + L-Alanine => UDP-N-acetylmuramoyl-L-alanine + ADP + Phosphate + H+ | cytosol | 6.3.2.8 | spy:SPy_0345 or metz:METMT2_0819 | -

Genes: spj:MGAS2096_Spy0320, spy:SPy_0345, metz:METMT2_0819, spm:spyM18_1542